A KEGG organism pathway
Organism: Gluconobacter oxydans DSM 3504 (Prokaryotes > Bacteria > Alphaproteobacteria > Gluconobacter)
Projected from a reference pathway through KEGG orthologs, so not all of it need apply to this organism.

Reactions:
* L-Selenocysteine => L-Alanine + Hydrogen selenide. L-Selenocysteine + Reduced acceptor <=> Hydrogen selenide + L-Alanine + Acceptor (R03599, EC 4.4.1.16). Catalysed by cysteine desulfurase / selenocysteine lyase: csd (GLS_c01000).
* Selenate => Adenylyl selenate. ATP + Selenate <=> Diphosphate + Adenylyl selenate (R04929, EC 2.7.7.4). Catalysed by bifunctional enzyme CysN/CysC: cysNC (GLS_c10050); sulfate adenylyltransferase subunit 2: cysD (GLS_c10060).
* L-Selenocystathionine => Selenohomocysteine. L-Selenocystathionine + H2O <=> Selenohomocysteine + Ammonia + Pyruvate (R04941, EC 4.4.1.13). Catalysed by cysteine-S-conjugate beta-lyase: metC (GLS_c00700).
* Selenohomocysteine => L-Selenomethionine. Selenohomocysteine + 5-Methyltetrahydropteroyltri-L-glutamate <=> L-Selenomethionine + Tetrahydropteroyltri-L-glutamate (R09365, EC 2.1.1.13, 2.1.1.14). Catalysed by 5-methyltetrahydrofolate--homocysteine methyltransferase: metH (GLS_c21850); 5-methyltetrahydropteroyltriglutamate--homocysteine methyltransferase: metE (GLS_c23570).
* L-Selenomethionine => Selenomethionyl-tRNA(Met). ATP + L-Selenomethionine + tRNA(Met) <=> AMP + Diphosphate + Selenomethionyl-tRNA(Met) (R04773, EC 6.1.1.10). Catalysed by methionyl-tRNA synthetase: metG (GLS_c00170).
* Selenite => Hydrogen selenide. Hydrogen selenide + 3 NADP+ + 3 H2O <=> Selenite + 3 NADPH + 5 H+ (R03596, EC 1.8.1.9). Catalysed by thioredoxin reductase (NADPH): trxB (GLS_c01340), GLS_c07230.
* Methylselenic acid => Methaneselenol. 2 NADPH + 2 H+ + Methylselenic acid <=> 2 NADP+ + 2 H2O + Methaneselenol (R09372, EC 1.8.1.9). Catalysed by thioredoxin reductase (NADPH): trxB, GLS_c07230.

This pathway is Selenocompound metabolism - Gluconobacter oxydans DSM 3504.
KEGG pathway goy00450
Class: Metabolism > Metabolism of other amino acids
